Ubiquinone and other terpenoid-quinone biosynthesis in an organism or community that the file does not name
Subsystem of GEM_ADVE_OB3b_pMMO_UT (junwony/OB3b_GEM), a genome-scale metabolic model of an organism or community that the file does not name. It holds 15 reactions and 10 genes.
The model file names no subsystems; reactions are grouped by the subsystem or pathway that their identifiers have in BiGG, VMH, KEGG or MetaCyc, so a group may be only a fragment of its pathway.

reaction | equation | compartment | EC | gene rule | PMID
rxn00527_c0: L-Tyrosine:2-oxoglutarate aminotransferase | 2-Oxoglutarate + L-Tyrosine ⇌ L-Glutamate + p-hydroxyphenylpyruvate | cytosol | 2.6.1.57, 2.6.1.5, 2.6.1.9, 2.6.1.1 | (ADVE02_v2_12831 and ADVE02_v2_10599 and ADVE02_v2_10391) or (ADVE02_v2_13657 and ADVE02_v2_13277) | -
rxn01827_c0: 4-Hydroxyphenylpyruvate:oxygen oxidoreductase (hydroxylating,decarboxylating) | O2 + p-hydroxyphenylpyruvate ⇌ CO2 + Homogentisate | cytosol | 1.13.11.27 | ADVE02_v2_13981 | -
rxn00966_c0: chorismate pyruvate-lyase (4-hydroxybenzoate-forming) | Chorismate → 4-Hydroxybenzoate + Pyruvate | cytosol | 4.1.3.40 | - | -
rxn05034_c0: solanesyl-diphosphate:4-hydroxybenzoate nonaprenyltransferase | 4-Hydroxybenzoate + Solanesyl diphosphate ⇌ PPi + H+ + Nonaprenyl-4-hydroxybenzoate | cytosol | 2.5.1.39 | ADVE02_v2_11423 | -
rxn03893_c0: all-trans-octaprenyl-diphosphate:4-hydroxybenzoate 3-octaprenyltransferase | 4-Hydroxybenzoate + Farnesylfarnesylgeraniol → PPi + H+ + 3-Octaprenyl-4-hydroxybenzoate | cytosol | 2.5.1.-, 2.5.1.39 | ADVE02_v2_11423 | -
rxn03393_c0: 3-octaprenyl-4-hydroxybenzoate carboxy-lyase | H+ + 3-Octaprenyl-4-hydroxybenzoate → CO2 + 2-Octaprenylphenol | cytosol | 4.1.1.- | - | -
rxn03394_c0: rxn03394 | NADPH + O2 + H+ + 2-Octaprenylphenol → H2O + NADP + 2-Octaprenyl-6-hydroxyphenol | cytosol | 1.14.13.- | ADVE02_v2_20079 and ADVE02_v2_11242 | -
rxn03395_c0: S-adenosyl-L-methionine:3-(all-trans-octaprenyl)benzene-1,2-diol 2-O-methyltransferase | S-Adenosyl-L-methionine + 2-Octaprenyl-6-hydroxyphenol ⇌ S-Adenosyl-homocysteine + H+ + 2-Octaprenyl-6-methoxyphenol | cytosol | 2.1.1.222 | ADVE02_v2_10190 | -
rxn11946_c0: 3-demethylubiquinone-9 3-o-methyltransferase | S-Adenosyl-L-methionine + 2-Octaprenyl-3-methyl-5-hydroxy-6-methoxy-1,4-benzoquinone ⇌ S-Adenosyl-homocysteine + H+ + Ubiquinone-8 | cytosol | 2.1.1.64 | ADVE02_v2_10190 | -
rxn01258_c0: Chorismate hydroxymutase | Chorismate → Isochorismate | cytosol | 5.4.4.2, 5.4.99.6 | - | -
rxn02832_c0: (1R,6R)-6-hydroxy-2-succinylcyclohexa-2,4-diene-1-carboxylate hydrolyase (2-succinylbenzoate-forming) | SHCHC → H2O + Succinylbenzoate | cytosol | 4.2.1.113 | - | -
rxn02831_c0: O-Succinylbenzoate:CoA ligase (AMP-forming) | Succinylbenzoate + ATP + CoA → Succinylbenzoyl-CoA + PPi + AMP + H+ | cytosol | 6.2.1.26 | - | -
rxn02898_c0: O-Succinylbenzoyl-CoA 1,4-dihydroxy-2-naphthoate-lyase | Succinylbenzoyl-CoA → CoA + 1-4-Dihydroxy-2-naphthoate | cytosol | 4.1.3.36 | - | -
rxn03397_c0 | S-Adenosyl-L-methionine + 2-Octaprenyl-6-methoxy-1,4-benzoquinone → S-Adenosyl-homocysteine + H+ + 2-Octaprenyl-3-methyl-6-methoxy-1,4-benzoquinone | cytosol | 2.1.1.201 | - | -
rxn04139_c0: 2-Octaprenyl-3-methyl-6-methoxy-1,4-benzoquinone ,NADPH2:oxygen oxidoreductase | NADPH + O2 + 2-Octaprenyl-3-methyl-6-methoxy-1,4-benzoquinone + H+ → NADP + 2-Octaprenyl-3-methyl-5-hydroxy-6-methoxy-1,4-benzoquinone + H2O | cytosol | 1.14.13.- | - | -